Cardiolipin Biosynthesis CL(18:0/18:1(9Z)/22:5(7Z,10Z,13Z,16Z,19Z)/18:0) (SMP0069649, PW070663)

Organism: Mus musculus
Category: Metabolite Pathway / Metabolic
Propagated by homology from SMP0028195

Summary
Cardiolipin (CL) is an important component of the inner mitochondrial membrane where it constitutes about 20% of the total lipid composition. It is essential for the optimal function of numerous enzymes that are involved in mitochondrial energy metabolism (Wikipedia). Cardiolipin biosynthesis occurs mainly in the mitochondria, but there also exists an alternative synthesis route for CDP-diacylglycerol that takes place in the endoplasmic reticulum. This second route may supplement this pathway. All membrane-localized enzymes are coloured dark green in the image. First, dihydroxyacetone phosphate (or glycerone phosphate) from glycolysis is used by the cytosolic enzyme glycerol-3-phosphate dehydrogenase [NAD(+)] to synthesize sn-glycerol 3-phosphate. Second, the mitochondrial outer membrane enzyme glycerol-3-phosphate acyltransferase esterifies an acyl-group to the sn-1 position of sn-glycerol 3-phosphate to form 1-acyl-sn-glycerol 3-phosphate (lysophosphatidic acid or LPA). Third, the enzyme 1-acyl-sn-glycerol-3-phosphate acyltransferase converts LPA into phosphatidic acid (PA or 1,2-diacyl-sn-glycerol 3-phosphate) by esterifying an acyl-group to the sn-2 position of the glycerol backbone. PA is then transferred to the inner mitochondrial membrane to continue cardiolipin synthesis. Fourth, magnesium-dependent phosphatidate cytidylyltransferase catalyzes the conversion of PA into CDP-diacylglycerol. Fifth, CDP-diacylglycerol--glycerol-3-phosphate 3-phosphatidyltransferase synthesizes phosphatidylglycerophosphate (PGP). Sixth, phosphatidylglycerophosphatase and protein-tyrosine phosphatase dephosphorylates PGP to form phosphatidylglycerol (PG). Last, cardiolipin synthase catalyzes the synthesis of cardiolipin by transferring a phosphatidyl group from a second CDP-diacylglycerol to PG. It requires a divalent metal cation cofactor.

Proteins
Glycerol-3-phosphate acyltransferase 1, mitochondrial (Gpam, Q61586); Phosphatidylglycerophosphatase and protein-tyrosine phosphatase 1 (Ptpmt1, Q66GT5); CDP-diacylglycerol--glycerol-3-phosphate 3-phosphatidyltransferase, mitochondrial (Pgs1, Q8BHF7); Phosphatidate cytidylyltransferase 2 (Cds2, Q99L43); 1-acyl-sn-glycerol-3-phosphate acyltransferase epsilon (Agpat5, Q9D1E8); Cardiolipin synthase (CMP-forming) (Crls1, Q80ZM8); Glycerol-3-phosphate dehydrogenase [NAD(+)], cytoplasmic (Gpd1, P13707)

Metabolites
CDP-DG(18:0/18:1(9Z)); CDP-DG(22:5(7Z,10Z,13Z,16Z,19Z)/18:0); CL(18:0/18:1(9Z)/22:5(7Z,10Z,13Z,16Z,19Z)/18:0); Coenzyme A; Cytidine monophosphate; Cytidine triphosphate; Dihydroxyacetone phosphate; Glycerol 3-phosphate; Hydrogen Ion; LPA(18:0/0:0); NAD; NADH; Oleoyl-CoA; PA(18:0/18:1(9Z)); PG(18:0/18:1(9Z)); PGP(18:0/18:1(9Z)); Phosphate; Pyrophosphate; Stearoyl-CoA; Water

Reactions and transport
1. NADH + Dihydroxyacetone phosphate + Hydrogen Ion => NAD + Glycerol 3-phosphate; enzyme: Glycerol-3-phosphate dehydrogenase [NAD(+)], cytoplasmic (Gpd1)
2. Stearoyl-CoA + Glycerol 3-phosphate => Coenzyme A + LPA(18:0/0:0); enzyme: Glycerol-3-phosphate acyltransferase 1, mitochondrial (Gpam)
3. LPA(18:0/0:0) + Oleoyl-CoA => Coenzyme A + PA(18:0/18:1(9Z)); enzyme: 1-acyl-sn-glycerol-3-phosphate acyltransferase epsilon (Agpat5)
4. Transport: PA(18:0/18:1(9Z)) [Mitochondrial Outer Membrane] => PA(18:0/18:1(9Z)) [Mitochondrial Inner Membrane]
5. Cytidine triphosphate + PA(18:0/18:1(9Z)) => CDP-DG(18:0/18:1(9Z)) + Pyrophosphate; enzyme: Phosphatidate cytidylyltransferase 2 (Cds2); EC 2.7.7.41
6. CDP-DG(18:0/18:1(9Z)) + Glycerol 3-phosphate => Cytidine monophosphate + PGP(18:0/18:1(9Z)); enzyme: CDP-diacylglycerol--glycerol-3-phosphate 3-phosphatidyltransferase, mitochondrial (Pgs1); EC 2.7.8.5
7. Water + PGP(18:0/18:1(9Z)) => PG(18:0/18:1(9Z)) + Phosphate; enzyme: Phosphatidylglycerophosphatase and protein-tyrosine phosphatase 1 (Ptpmt1)
8. PG(18:0/18:1(9Z)) + CDP-DG(22:5(7Z,10Z,13Z,16Z,19Z)/18:0) => Cytidine monophosphate + CL(18:0/18:1(9Z)/22:5(7Z,10Z,13Z,16Z,19Z)/18:0); enzyme: Cardiolipin synthase (CMP-forming) (Crls1)

Linked pathways
Glycolysis via Dihydroxyacetone phosphate

References
PMID 22409430